One subsystem of EMBL GEMs Helicobacter apodemus MIT 03 7007, a genome-scale metabolic model of Helicobacter apodemus MIT 03 7007: 4 reactions.
The model file names no subsystems; reactions are grouped by the subsystem or pathway that their identifiers have in BiGG, VMH, KEGG or MetaCyc, so a group may be only a fragment of its pathway.

reaction | equation | compartment | EC | gene rule | PMID
5 carboxymethyl 2 hydroxymuconate delta isomerase | 5-Carboxymethyl-2-hydroxymuconate -> 5-Carboxy-2-oxohept-3-enedioate | cytosol | 5.3.3.10 | - | -
5 carboxy 2 oxohept 3 enedioate decarboxylation | H+ + 5-Carboxy-2-oxohept-3-enedioate -> CO2 + 2-Hydroxyhepta-2-4-dienedioate | cytosol | - | - | -
4 hydroxyphenylacetate 3 monooxygenase nadh | H+ + NADH + O2 + 4-Hydroxyphenylacetate -> H2O + NAD+ + 3-4-Dihydroxyphenylacetate | cytosol | 1.14.14.9 | - | -
3 4 dihydroxyphenylacetate 2 3 dioxygenase | O2 + 3-4-Dihydroxyphenylacetate -> H+ + 2-Hydroxy-5-carboxymethylmuconate-Semialdehyde | cytosol | 1.13.11.15 | - | -

Subsystem: 4 hydroxyphenylacetate catabolism